Citrate cycle (TCA cycle) - Anaeromyxobacter sp. K
KEGG pathway ank00020
Organism: Anaeromyxobacter sp. K (Prokaryotes > Bacteria > Myxococcota > Anaeromyxobacter)
Projected from a reference pathway through KEGG orthologs, so not all of it need apply to this organism.
Only part of this genome's gene assignments is listed here.
Class: Metabolism > Carbohydrate metabolism

The citrate cycle (TCA cycle, Krebs cycle) is an important aerobic pathway for the final steps of the oxidation of carbohydrates and fatty acids. The cycle starts with acetyl-CoA, the activated form of acetate, derived from glycolysis and pyruvate oxidation for carbohydrates and from beta oxidation of fatty acids. The two-carbon acetyl group in acetyl-CoA is transferred to the four-carbon compound of oxaloacetate to form the six-carbon compound of citrate. In a series of reactions two carbons in citrate are oxidized to CO2 and the reaction pathway supplies NADH for use in the oxidative phosphorylation and other metabolic processes. The pathway also supplies important precursor metabolites including 2-oxoglutarate. At the end of the cycle the remaining four-carbon part is transformed back to oxaloacetate. According to the genome sequence data, many organisms seem to lack genes for the full cycle, but contain genes for specific segments.

## Citrate cycle, second carbon oxidation, 2-oxoglutarate => oxaloacetate (module M00011, complete in this genome)
(1) 2-Oxoglutarate + Enzyme N6-(lipoyl)lysine => [Dihydrolipoyllysine-residue succinyltransferase] S-succinyldihydrolipoyllysine. 2-Oxoglutarate + Thiamin diphosphate <=> 3-Carboxy-1-hydroxypropyl-ThPP + CO2 (R00621, EC 1.2.4.2). Catalysed by 2-oxoglutarate dehydrogenase E1 component: AnaeK_0829. Then: 3-Carboxy-1-hydroxypropyl-ThPP + Enzyme N6-(lipoyl)lysine <=> [Dihydrolipoyllysine-residue succinyltransferase] S-succinyldihydrolipoyllysine + Thiamin diphosphate (R03316, EC 1.2.4.2). Catalysed by 2-oxoglutarate dehydrogenase E1 component: AnaeK_0829. Alternatively: 2-Oxoglutarate + Enzyme N6-(lipoyl)lysine <=> [Dihydrolipoyllysine-residue succinyltransferase] S-succinyldihydrolipoyllysine + CO2 (R01700, EC 1.2.4.2). Catalysed by 2-oxoglutarate dehydrogenase E1 component: AnaeK_0829.
(2) [Dihydrolipoyllysine-residue succinyltransferase] S-succinyldihydrolipoyllysine <=> Succinyl-CoA + Enzyme N6-(dihydrolipoyl)lysine. Succinyl-CoA + Enzyme N6-(dihydrolipoyl)lysine <=> CoA + [Dihydrolipoyllysine-residue succinyltransferase] S-succinyldihydrolipoyllysine (R02570, EC 2.3.1.61). Catalysed by 2-oxoglutarate dehydrogenase E2 component (dihydrolipoamide succinyltransferase): AnaeK_0830.
(3) Enzyme N6-(dihydrolipoyl)lysine <=> Enzyme N6-(lipoyl)lysine. Enzyme N6-(dihydrolipoyl)lysine + NAD+ <=> Enzyme N6-(lipoyl)lysine + NADH + H+ (R07618, EC 1.8.1.4). Catalysed by dihydrolipoyl dehydrogenase: AnaeK_2038.
Alternative to steps 1-2: 2-Oxoglutarate <=> Succinyl-CoA. 2 Reduced ferredoxin + Succinyl-CoA + CO2 + 2 H+ <=> 2 Oxidized ferredoxin + 2-Oxoglutarate + CoA (R01197, EC 1.2.7.11, 1.2.7.3). Catalysed by 2-oxoglutarate/2-oxoacid ferredoxin oxidoreductase subunit alpha: AnaeK_1919, AnaeK_3112; 2-oxoglutarate/2-oxoacid ferredoxin oxidoreductase subunit beta: AnaeK_1917, AnaeK_1920, AnaeK_3111.
(4) Succinyl-CoA <=> Succinate. ATP + Succinate + CoA <=> ADP + Orthophosphate + Succinyl-CoA (R00405, EC 6.2.1.5). Catalysed by succinyl-CoA synthetase alpha subunit: AnaeK_2232; succinyl-CoA synthetase beta subunit: AnaeK_2233.
(5) Succinate <=> Fumarate. Quinone + Succinate <=> Hydroquinone + Fumarate (R02164, EC 1.3.5.1). Catalysed by succinate dehydrogenase flavoprotein subunit: AnaeK_2723, AnaeK_3019; succinate dehydrogenase iron-sulfur subunit: AnaeK_2724; succinate dehydrogenase cytochrome b subunit: AnaeK_2722.
(6) Fumarate <=> (S)-Malate. Reaction R01082.
(7) (S)-Malate <=> Oxaloacetate. (S)-Malate + NAD+ <=> Oxaloacetate + NADH + H+ (R00342, EC 1.1.1.37). Catalysed by malate dehydrogenase: AnaeK_2234.

## Pyruvate oxidation, pyruvate => acetyl-CoA (module M00307, complete in this genome)
(1) Pyruvate + Thiamin diphosphate => 2-(alpha-Hydroxyethyl)thiamine diphosphate. Pyruvate + Thiamin diphosphate <=> 2-(alpha-Hydroxyethyl)thiamine diphosphate + CO2 (R00014, EC 1.2.4.1). Catalysed by pyruvate dehydrogenase E1 component subunit alpha: AnaeK_1422, AnaeK_2033; pyruvate dehydrogenase E1 component subunit beta: AnaeK_2034.
(2) 2-(alpha-Hydroxyethyl)thiamine diphosphate + Enzyme N6-(lipoyl)lysine <=> [Dihydrolipoyllysine-residue acetyltransferase] S-acetyldihydrolipoyllysine + Thiamin diphosphate (R03270, EC 1.2.4.1). Catalysed by pyruvate dehydrogenase E1 component subunit alpha: AnaeK_1422, AnaeK_2033; pyruvate dehydrogenase E1 component subunit beta: AnaeK_2034.
(3) [Dihydrolipoyllysine-residue acetyltransferase] S-acetyldihydrolipoyllysine <=> Acetyl-CoA + Enzyme N6-(dihydrolipoyl)lysine. Acetyl-CoA + Enzyme N6-(dihydrolipoyl)lysine <=> CoA + [Dihydrolipoyllysine-residue acetyltransferase] S-acetyldihydrolipoyllysine (R02569, EC 2.3.1.12). Catalysed by pyruvate dehydrogenase E2 component (dihydrolipoyllysine-residue acetyltransferase): AnaeK_2035.
Alternative to steps 1-3: Pyruvate => Acetyl-CoA. Pyruvate + CoA + NAD+ <=> Acetyl-CoA + CO2 + NADH + H+ (R00209, EC 1.2.1.104). Catalysed by pyruvate dehydrogenase E1 component subunit alpha: AnaeK_1422, AnaeK_2033; pyruvate dehydrogenase E1 component subunit beta: AnaeK_2034; dihydrolipoyl dehydrogenase: AnaeK_2038; pyruvate dehydrogenase E2 component (dihydrolipoyllysine-residue acetyltransferase): AnaeK_2035. Alternatively: 2 Reduced ferredoxin + Acetyl-CoA + CO2 + 2 H+ <=> 2 Oxidized ferredoxin + Pyruvate + CoA (R01196, EC 1.2.7.11). Catalysed by 2-oxoglutarate/2-oxoacid ferredoxin oxidoreductase subunit alpha: AnaeK_1919, AnaeK_3112; 2-oxoglutarate/2-oxoacid ferredoxin oxidoreductase subunit beta: AnaeK_1917, AnaeK_1920, AnaeK_3111.
(4) Enzyme N6-(dihydrolipoyl)lysine <=> Enzyme N6-(lipoyl)lysine. Reaction R07618 (AnaeK_2038), as in step 3 of module M00011.

## Citrate cycle, first carbon oxidation, oxaloacetate => 2-oxoglutarate (module M00010, complete in this genome)
(1) Oxaloacetate + Acetyl-CoA <=> Citrate. Reaction R00351.
(2) Citrate <=> Isocitrate. Citrate <=> cis-Aconitate + H2O (R01325, EC 4.2.1.3). Catalysed by aconitate hydratase 2 / 2-methylisocitrate dehydratase: AnaeK_1239. Then: Isocitrate <=> cis-Aconitate + H2O (R01900, EC 4.2.1.3). Catalysed by aconitate hydratase 2 / 2-methylisocitrate dehydratase: AnaeK_1239. Alternatively: Citrate <=> Isocitrate (R01324, EC 4.2.1.3). Catalysed by aconitate hydratase 2 / 2-methylisocitrate dehydratase: AnaeK_1239.
(3) Isocitrate => 2-Oxoglutarate. Isocitrate + NADP+ <=> Oxalosuccinate + NADPH + H+ (R01899, EC 1.1.1.42). Catalysed by isocitrate dehydrogenase: AnaeK_1648. Then: Oxalosuccinate <=> 2-Oxoglutarate + CO2 (R00268, EC 1.1.1.42). Catalysed by isocitrate dehydrogenase: AnaeK_1648. Alternatively: Isocitrate + NADP+ <=> 2-Oxoglutarate + CO2 + NADPH + H+ (R00267, EC 1.1.1.42). Catalysed by isocitrate dehydrogenase: AnaeK_1648.

## Further reactions
Oxaloacetate => Phosphoenolpyruvate. GTP + Oxaloacetate <=> GDP + Phosphoenolpyruvate + CO2 (R00431, EC 4.1.1.32). Catalysed by phosphoenolpyruvate carboxykinase (GTP): AnaeK_3734.
Oxaloacetate => Phosphoenolpyruvate. ITP + Oxaloacetate <=> IDP + Phosphoenolpyruvate + CO2 (R00726, EC 4.1.1.32). Catalysed by phosphoenolpyruvate carboxykinase (GTP): AnaeK_3734.

## Modules complete in this genome
Citrate cycle, first carbon oxidation, oxaloacetate => 2-oxoglutarate (M00010)
Citrate cycle, second carbon oxidation, 2-oxoglutarate => oxaloacetate (M00011)
Pyruvate oxidation, pyruvate => acetyl-CoA (M00307)
